PlantCoreMetabolism v2.0.0 (cropsinsilico/tissue-specific-FBA-models): genome-scale metabolic model of an organism or community that the file does not name
File maize_root_model.xml in the GitHub repository cropsinsilico/tissue-specific-FBA-models.

The model has 1005 reactions, 921 metabolites and 0 genes. Metabolites by compartment: plastid 314, cytoplasm 262, mitochondrion 125, peroxisome 60, biomass 56, vacuole 39, ph 24, extracellular 14, xy 11, endoplasmic reticulum 6, mitochondrion innermembrane interacting with cristal space 4, mitochondrion innermembrane interacting with inter membrane space 4, thylakoid 1, mitochondrial intermembrane space 1.

Subsystems (reactions, genes):
- Reactions with no subsystem: 466, 0
- fattyacidbiosynthesis: 60, 0
- Exchange and demand reactions: 50, 0
- biosynthesisofphenolics: 24, 0
- gluconeogenesis: 23, 0
- TCAcyclevariationIV: 23, 0
- tRNAchargingpathway: 20, 0
- glycolysisI: 20, 0
- glycolysisIV(plantcytosol): 18, 0
- Calvin-Benson-Basshamcycle: 18, 0
- TCAcyclevariationIII(eukaryotic): 17, 0
- formaldehydeassimilationIII(dihydroxyacetonecycle): 16, 0
- Rubiscoshunt: 14, 0
- formylTHFbiosynthesisI: 13, 0
- glyoxylatecycle: 12, 0
- formylTHFbiosynthesisII: 12, 0
- folatetransformations: 11, 0
- histidinebiosynthesis: 10, 0
- superpathwayofglyoxylatecycle: 9, 0
- guanosinenucleotidesless thanigreater thandenovoless than/igreater thanbiosynthesis: 9, 0
- sucrosedegradationIII: 9, 0
- pentosephosphatepathway(oxidativebranch): 9, 0
- photorespiration: 9, 0
- lysinebiosynthesisVI: 8, 0
- aerobicrespiration--electrondonorII: 8, 0
- purinedegradationII(anaerobic): 8, 0
- aspartatedegradationII: 8, 0
- argininebiosynthesisII(acetylcycle): 7, 0
- aerobicrespiration--electrondonorIII: 7, 0
- leucinebiosynthesis: 7, 0
- chorismatebiosynthesis: 7, 0
- adenosinenucleotidesless thanigreater thandenovoless than/igreater thanbiosynthesis: 7, 0
- ascorbateglutathionecycle: 7, 0
- chlorophyllcycle: 7, 0
- tryptophanbiosynthesis: 6, 0
- starchbiosynthesis: 6, 0
- isoleucinebiosynthesisI(fromthreonine): 6, 0
- glyoxylatecycle, TCAcyclevariationIII(eukaryotic), TCAcyclevariationIV: 6, 0
- pentosephosphatepathway(non-oxidativebranch): 6, 0
- valinedegradationI: 6, 0
- citrullinebiosynthesis: 6, 0
- argininedegradationVI(arginase2pathway): 6, 0
- leucinedegradationI: 6, 0
- prolinebiosynthesisII(fromarginine): 6, 0
- Phosphatidylglycerolbiosynthesis: 6, 0
- argininebiosynthesisIII: 5, 0
- isoleucinebiosynthesisIV: 5, 0
- 5-aminoimidazoleribonucleotidebiosynthesisII: 5, 0
- ureacycle: 5, 0
- pyrimidineribonucleotidesinterconversion: 5, 0
- tyrosinedegradationI: 5, 0
- inosine-5'-phosphatebiosynthesisII: 5, 0
- nitratereductionII(assimilatory): 5, 0
- C4photosyntheticcarbonassimilationcycle: 5, 0
- isoleucinedegradationI: 5, 0
- oxidativeethanoldegradationI: 5, 0
- GDP-glucosebiosynthesis: 5, 0
- sucrosebiosynthesis: 5, 0
- starchdegradation: 5, 0
- prolinebiosynthesisIII: 5, 0
- prolinebiosynthesisI: 5, 0
- valinebiosynthesis: 5, 0
- ammoniaassimilationcycleII: 5, 0
- oxidativeethanoldegradationIII: 5, 0
- glycolysisI, gluconeogenesis, glycolysisIV(plantcytosol), formaldehydeassimilationIII(dihydroxyacetonecycle), Calvin-Benson-Basshamcycle: 4, 0
- xanthophyllcycle, antheraxanthinandviolaxanthinbiosynthesis: 4, 0
- antheraxanthinandviolaxanthinbiosynthesis: 4, 0
- xanthophyllcycle: 4, 0
- cholinebiosynthesisI: 4, 0
- NAD/NADHphosphorylationanddephosphorylation: 4, 0
- alaninedegradationII(toD-lactate): 4, 0
- glutamatedegradationIV: 4, 0
- colanicacidbuildingblocksbiosynthesis: 4, 0
- GDP-mannosebiosynthesisI: 4, 0
- GDP-mannosebiosynthesisII: 4, 0
- &beta: 4, 0
- -alaninebiosynthesisII: 4, 0
- β-alaninebiosynthesisII: 4, 0
- cysteinebiosynthesisI: 4, 0
- Rubiscoshunt, glycolysisI, gluconeogenesis, glycolysisIV(plantcytosol): 4, 0
- pentosephosphatepathway(non-oxidativebranch), Rubiscoshunt, pentosephosphatepathway(partial), formaldehydeassimilationIII(dihydroxyacetonecycle), Calvin-Benson-Basshamcycle: 4, 0
- pentosephosphatepathway(partial): 4, 0
- inosine-5'-phosphatebiosynthesisII, inosine-5'-phosphatebiosynthesisI: 4, 0
- inosine-5'-phosphatebiosynthesisI: 4, 0
- nitratereductionVI(assimilatory): 4, 0
- homoserinebiosynthesis: 4, 0
- argininedegradationI(arginasepathway): 4, 0
- uridine-5'-phosphatebiosynthesis: 4, 0
- purinedegradationIII(anaerobic): 4, 0
- glycogendegradationI: 4, 0
- glucoseandglucose-1-phosphatedegradation: 4, 0
- argininebiosynthesisIV: 4, 0
- folatepolyglutamylationI: 4, 0
- aspartatedegradationII, gluconeogenesis, superpathwayofglyoxylatecycle, glyoxylatecycle, TCAcyclevariationIII(eukaryotic), TCAcyclevariationIV: 4, 0
- aspartatedegradationII, glutamatedegradationII, TCAcyclevariationIV: 4, 0
- glutamatedegradationII: 4, 0
- argininebiosynthesisIII, ornithinebiosynthesis, argininebiosynthesisII(acetylcycle): 3, 0
- ornithinebiosynthesis: 3, 0
- phosphatidylcholinebiosynthesisII: 3, 0
- alaninedegradationII(toD-lactate), alaninebiosynthesisII: 3, 0
- alaninebiosynthesisII: 3, 0
- isoleucinebiosynthesisI(fromthreonine), isoleucinebiosynthesisIV: 3, 0
- serinebiosynthesis: 3, 0
- tyrosinebiosynthesisII: 3, 0
- fattyacidbiosynthesisinitiationI: 3, 0
- removalofsuperoxideradicals: 3, 0
- salvagepathwaysofpurinenucleosidesII(plant): 3, 0
- methioninebiosynthesisI: 3, 0
- cyanatedegradation: 3, 0
- lysinedegradationII: 3, 0
- argininebiosynthesisI: 3, 0
- phenylalaninebiosynthesisII: 3, 0
- sulfatereductionII(assimilatory): 3, 0
- glutathioneredoxreactionsI: 3, 0
- formaldehydeoxidationV(tetrahydrofolatepathway): 3, 0
- galactosedegradationII: 3, 0
- UDP-D-glucuronatebiosynthesis(fromless thanigreater thanmyoless than/igreater than-inositol): 3, 0
- tetrahydrofolatebiosynthesisI: 3, 0
- formylTHFbiosynthesisI, formylTHFbiosynthesisII, folatetransformations, glycinebiosynthesisI, purinedegradationII(anaerobic), folatepolyglutamylationI, photorespiration: 3, 0
- glycinebiosynthesisI: 3, 0
- photosynthesislightreactions: 3, 0
- nitratereductionII(assimilatory), glutaminebiosynthesis, ammoniaassimilationcycleII, nitratereductionVI(assimilatory): 3, 0
- glutaminebiosynthesis: 3, 0
- tyrosinebiosynthesisI: 3, 0
- methioninebiosynthesisII: 3, 0
- aerobicrespiration--electrondonorIII, aerobicrespiration--electrondonorII, NADHtocytochromeless_thanigreater_thanboless_than/igreater_thanoxidaseelectrontransfer, NADHtocytochromeless_thanigreater_thanbdless_than/igreater_thanoxidaseelectrontransfer, NAD/NADHphosphorylationanddephosphorylation: 2, 0
- NADHtocytochromeless thanigreater thanbdless than/igreater thanoxidaseelectrontransfer: 2, 0
- NADHtocytochromeless thanigreater thanboless than/igreater thanoxidaseelectrontransfer: 2, 0
- Rubiscoshunt, Calvin-Benson-Basshamcycle: 2, 0
- superpathwayofglyoxylatecycle, TCAcyclevariationIII(eukaryotic), TCAcyclevariationIV: 2, 0
- methylerythritolphosphatepathway: 2, 0
- starchbiosynthesis, glycogenbiosynthesisI(fromADP-D-Glucose): 2, 0
- glycogenbiosynthesisI(fromADP-D-Glucose): 2, 0
- less thanigreater thanmyoless than/igreater than-inositolbiosynthesis: 2, 0
- glutamatedegradationIV, 4-aminobutyratedegradationI: 2, 0
- 4-aminobutyratedegradationI: 2, 0
- CDP-diacylglycerolbiosynthesisII: 2, 0
- GDP-mannosemetabolism: 2, 0
- ascorbatebiosynthesisI(L-galactosepathway): 2, 0
- pyrimidineribonucleotidesinterconversion, salvagepathwaysofpyrimidineribonucleotides: 2, 0
- salvagepathwaysofpyrimidineribonucleotides: 2, 0
- lysinebiosynthesisVI, homoserinebiosynthesis: 2, 0
- purinedegradationI(aerobic): 2, 0
- formylTHFbiosynthesisI, formylTHFbiosynthesisII, folatetransformations, methioninebiosynthesisI: 2, 0
- glycolysisI, glycolysisIV(plantcytosol), formaldehydeassimilationIII(dihydroxyacetonecycle), Calvin-Benson-Basshamcycle: 2, 0
- methioninedegradationI(tohomocysteine): 2, 0
- less thanigreater thanSless than/igreater than-adenosyl-L-methioninecycle: 2, 0
- coniferinmetabolism: 2, 0
- glycolysisI, gluconeogenesis, formaldehydeassimilationIII(dihydroxyacetonecycle), Calvin-Benson-Basshamcycle: 2, 0
- purinedegradationIII(anaerobic), purinedegradationII(anaerobic), formateoxidationtoCOless_thansubgreater_than2less_than/subgreater_than: 2, 0
- formateoxidationtoCOless thansubgreater than2less than/subgreater than: 2, 0
- sucrosebiosynthesis, glycogendegradationI, glycogendegradationII, starchbiosynthesis, starchdegradation, GDP-glucosebiosynthesis, sucrosedegradationIII, glucoseandglucose-1-phosphatedegradation: 2, 0
- glycogendegradationII: 2, 0
- Rubiscoshunt, glycolysisI, glycolysisIV(plantcytosol): 2, 0
- isoleucinebiosynthesisI(fromthreonine), isoleucinebiosynthesisIV, isoleucinedegradationI, isoleucinedegradationII: 2, 0
- isoleucinedegradationII: 2, 0
- ureacycle, citrulline-nitricoxidecycle, argininebiosynthesisIII, argininebiosynthesisIV, argininebiosynthesisI, argininebiosynthesisII(acetylcycle): 2, 0
- citrulline-nitricoxidecycle: 2, 0
- tyrosinebiosynthesisIII: 2, 0
- gluconeogenesis, C4photosyntheticcarbonassimilationcycle: 2, 0
- aerobicrespiration--electrondonorIII, aerobicrespiration--electrondonorII, superpathwayofglyoxylatecycle, TCAcyclevariationIII(eukaryotic), TCAcyclevariationIV: 2, 0
- superpathwayofglycolysis,pyruvatedehydrogenase,TCA,andglyoxylatebypass, pyruvatefermentationtoacetateII: 2, 0
- andglyoxylatebypass: 2, 0
- TCA cycle I (prokaryotic): 2, 0
- pyruvatedehydrogenase: 2, 0
- superpathwayofglycolysis: 2, 0
- pyruvatefermentationtoacetateII: 2, 0
- UDP-D-xylosebiosynthesis: 2, 0
- CDP-diacylglycerolbiosynthesisI: 2, 0
- prolinebiosynthesisI, prolinebiosynthesisIII, prolinebiosynthesisII(fromarginine), argininedegradationVI(arginase2pathway): 2, 0
- ascorbateglutathionecycle, glutathioneredoxreactionsI, glutathioneredoxreactionsII: 2, 0
- glutathioneredoxreactionsII: 2, 0
- GDP-mannosebiosynthesisI, glycolysisI, gluconeogenesis, starchbiosynthesis, sucrosedegradationIII, sorbitolbiosynthesisI, GDP-mannosebiosynthesisII: 2, 0
- sorbitolbiosynthesisI: 2, 0
- triacylglycerolbiosynthesis: 2, 0
- glycolysisI, gluconeogenesis, glycolysisIV(plantcytosol), formaldehydeassimilationIII(dihydroxyacetonecycle): 2, 0
- threoninebiosynthesisfromhomoserine: 2, 0
- citrullinedegradation: 2, 0
- glycogendegradationI, trehalosedegradationII(trehalase), glycolysisIII, GDP-glucosebiosynthesis, trehalosedegradationV, glucoseandglucose-1-phosphatedegradation: 2, 0
- trehalosedegradationII(trehalase): 2, 0
- glycolysisIII: 2, 0
- trehalosedegradationV: 2, 0
- leucinedegradationI, leucinebiosynthesis, leucinedegradationIII: 2, 0
- leucinedegradationIII: 2, 0
- valinedegradationI, valinedegradationII, valinebiosynthesis: 2, 0
- valinedegradationII: 2, 0
- gluconeogenesis, C4photosyntheticcarbonassimilationcycle, TCAcyclevariationIV: 2, 0
- glycolysisI, glycolysisIV(plantcytosol): 2, 0
- oxidativeethanoldegradationIII, oxidativeethanoldegradationI: 2, 0
- oxidativeethanoldegradationIII, oxidativeethanoldegradationI, acetateconversiontoacetyl-CoA: 2, 0
- acetateconversiontoacetyl-CoA: 2, 0
- phosphatidylethanolaminebiosynthesisII: 2, 0
- homocysteineandcysteineinterconversion: 2, 0
- prolinebiosynthesisI, citrullinebiosynthesis, prolinebiosynthesisIII, prolinebiosynthesisII(fromarginine), argininedegradationI(arginasepathway), argininedegradationVI(arginase2pathway): 2, 0
- Lysophosphatidylcholinebiosynthesis: 2, 0
- monogalactosyldiacylglycerolbiosynthesis: 2, 0
- cholinebiosynthesisI, phosphatidylcholinebiosynthesisII, phosphatidylcholinebiosynthesisIV: 1, 0
- phosphatidylcholinebiosynthesisIV: 1, 0
- polyhydroxybutyratebiosynthesis, mevalonatepathway: 1, 0
- mevalonatepathway: 1, 0
- polyhydroxybutyratebiosynthesis: 1, 0
- glycinebiosynthesisIII: 1, 0
- fructandegradation: 1, 0
- glycolateandglyoxylatedegradationII, glyoxylatecycle: 1, 0
- glycolateandglyoxylatedegradationII: 1, 0
- ureadegradationII: 1, 0
- tetrapyrrolebiosynthesisI, tRNAchargingpathway: 1, 0
- tetrapyrrolebiosynthesisI: 1, 0
- isoleucinebiosynthesisI(fromthreonine), hypoglycinbiosynthesis: 1, 0
- hypoglycinbiosynthesis: 1, 0
- GDP-mannosebiosynthesisI, colanicacidbuildingblocksbiosynthesis, D-mannosedegradation, ascorbatebiosynthesisI(L-galactosepathway), mannitoldegradationII, GDP-mannosemetabolism, GDP-mannosebiosynthesisII: 1, 0
- mannitoldegradationII: 1, 0
- D-mannosedegradation: 1, 0
- vitaminEbiosynthesis, tyrosinedegradationI: 1, 0
- vitaminEbiosynthesis: 1, 0
- nitratereductionII(assimilatory), nitratereductionVI(assimilatory): 1, 0
- ureacycle, citrullinebiosynthesis, argininedegradationI(arginasepathway), argininedegradationVII(arginase3pathway), argininedegradationVI(arginase2pathway): 1, 0
- argininedegradationVII(arginase3pathway): 1, 0
- prolinedegradationII: 1, 0
- uratebiosynthesis, guanosinenucleotidesless_thanigreater_thandenovoless_than/igreater_thanbiosynthesis, purinedegradationI(aerobic), salvagepathwaysofpurinenucleosidesII(plant): 1, 0
- uratebiosynthesis: 1, 0
- GDP-mannosebiosynthesisI, colanicacidbuildingblocksbiosynthesis, ascorbatebiosynthesisI(L-galactosepathway), GDP-mannosemetabolism, GDP-mannosebiosynthesisII: 1, 0
- methioninedegradationI(tohomocysteine), less_thanigreater_thanSless_than/igreater_than-adenosyl-L-methioninecycle: 1, 0
- pyruvatefermentationtoethanolII, oxidativeethanoldegradationI: 1, 0
- pyruvatefermentationtoethanolII: 1, 0
- methioninedegradationI(tohomocysteine), S-adenosylmethioninebiosynthesis, ethylenebiosynthesisfrommethionine, less_thanigreater_thanSless_than/igreater_than-adenosyl-L-methioninecycle, 2'-deoxymugineicacidphytosiderophorebiosynthesis: 1, 0
- 2'-deoxymugineicacidphytosiderophorebiosynthesis: 1, 0
- S-adenosylmethioninebiosynthesis: 1, 0
- ethylenebiosynthesisfrommethionine: 1, 0
- TCAcyclevariationIII(eukaryotic), TCAcyclevariationIV: 1, 0
- L-cysteinedegradationII: 1, 0
- gluconeogenesis, superpathwayofglyoxylatecycle: 1, 0
- phenylalaninebiosynthesisII, tyrosinebiosynthesisII, tyrosinebiosynthesisIII: 1, 0
- cellulosebiosynthesis: 1, 0
- sulfatereductionI(assimilatory), sulfatereductionIII(dissimilatory), sulfiteoxidationIII, sulfatereductionII(assimilatory), sulfateactivationforsulfonation: 1, 0
- sulfatereductionI(assimilatory): 1, 0
- sulfatereductionIII(dissimilatory): 1, 0
- sulfateactivationforsulfonation: 1, 0
- sulfiteoxidationIII: 1, 0
- asparaginedegradationI: 1, 0
- Cholinebiosynthesis: 1, 0
- glycolateandglyoxylatedegradationI, photorespiration: 1, 0
- glycolateandglyoxylatedegradationI: 1, 0
- formylTHFbiosynthesisI, folatetransformations: 1, 0
- citrullinebiosynthesis, prolinebiosynthesisIII, prolinebiosynthesisII(fromarginine), argininebiosynthesisIV, argininedegradationI(arginasepathway), argininedegradationVI(arginase2pathway): 1, 0
- CDP-diacylglycerolbiosynthesisI, CDP-diacylglycerolbiosynthesisII: 1, 0
- PCbiosynthesis: 1, 0
- formylTHFbiosynthesisI, formylTHFbiosynthesisII, folatetransformations, purinedegradationIII(anaerobic), purinedegradationII(anaerobic), folatepolyglutamylationI, formaldehydeoxidationV(tetrahydrofolatepathway): 1, 0
- sucrosebiosynthesis, colanicacidbuildingblocksbiosynthesis, galactosedegradationII, UDP-galactosebiosynthesis(salvagepathwayfromgalactoseusingUDP-glucose), glycogenbiosynthesisII(fromUDP-D-Glucose), sucrosedegradationIII: 1, 0
- glycogenbiosynthesisII(fromUDP-D-Glucose): 1, 0
- UDP-galactosebiosynthesis(salvagepathwayfromgalactoseusingUDP-glucose): 1, 0
- PEbiosynthesis: 1, 0
- leucinedegradationI, mevalonatedegradation: 1, 0
- mevalonatedegradation: 1, 0
- formylTHFbiosynthesisI, tetrahydrofolatebiosynthesisII, formylTHFbiosynthesisII, tetrahydrofolatebiosynthesisI: 1, 0
- tetrahydrofolatebiosynthesisII: 1, 0
- CDP-diacylglycerolbiosynthesisI, triacylglycerolbiosynthesis: 1, 0
- glycinebiosynthesisIV: 1, 0
- cholinebiosynthesisI, phosphatidylcholinebiosynthesisII: 1, 0
- pentosephosphatepathway(non-oxidativebranch), Rubiscoshunt, formaldehydeassimilationIII(dihydroxyacetonecycle): 1, 0
- 5-aminoimidazoleribonucleotidebiosynthesisII, tetrahydrofolatebiosynthesisI: 1, 0
- sucrosedegradationIII, sucrosedegradationI: 1, 0
- sucrosedegradationI: 1, 0
- UDP-D-xylosebiosynthesis, colanicacidbuildingblocksbiosynthesis, galactosedegradationII: 1, 0
- glutamatedegradationIV, glutamatedependentacidresistance: 1, 0
- glutamatedependentacidresistance: 1, 0
- formylTHFbiosynthesisI, formylTHFbiosynthesisII, folatetransformations, photorespiration: 1, 0
- asparaginebiosynthesisII: 1, 0
- glutamatebiosynthesisV, ammoniaassimilationcycleII: 1, 0
- glutamatebiosynthesisV: 1, 0
- prolinebiosynthesis: 1, 0
- thioredoxinpathway: 1, 0
- xylanbiosynthesis: 1, 0
- PRPPbiosynthesisI: 1, 0
- formylTHFbiosynthesisI, formylTHFbiosynthesisII, folatetransformations: 1, 0
- cholinebiosynthesisIII, phosphatidylcholinebiosynthesisI, phosphatidylcholinebiosynthesisII: 1, 0
- phosphatidylcholinebiosynthesisI: 1, 0
- cholinebiosynthesisIII: 1, 0
- phenylalaninebiosynthesisI, phenylalaninebiosynthesisII, tyrosinebiosynthesisI, tyrosinebiosynthesisII, tyrosinebiosynthesisIII: 1, 0
- phenylalaninebiosynthesisI: 1, 0
- glutamatebiosynthesisIV, ammoniaassimilationcycleII: 1, 0
- glutamatebiosynthesisIV: 1, 0
- formylTHFbiosynthesisI, formylTHFbiosynthesisII, folatetransformations, purinedegradationIII(anaerobic), purinedegradationII(anaerobic), tetrahydrofolatebiosynthesisI, formaldehydeoxidationV(tetrahydrofolatepathway): 1, 0
- tyrosinedegradationIII, tyrosinebiosynthesisI: 1, 0
- tyrosinedegradationIII: 1, 0
- threoninebiosynthesisfromhomoserine, methioninebiosynthesisII: 1, 0
- chlorophyllcycle, chlorophyllless_thanigreater_thanaless_than/igreater_thanbiosynthesisI: 1, 0
- chlorophyllless thanigreater thanaless than/igreater thanbiosynthesisI: 1, 0
- citrullinedegradation, ureacycle, citrullinebiosynthesis, prolinebiosynthesisII(fromarginine), argininebiosynthesisIV, argininebiosynthesisI, argininebiosynthesisII(acetylcycle): 1, 0
- sulfiteoxidationIV: 1, 0
- pentosephosphatepathway(non-oxidativebranch), Rubiscoshunt, formaldehydeassimilationIII(dihydroxyacetonecycle), Calvin-Benson-Basshamcycle: 1, 0
- Fe(III)-reductionandFe(II)transport: 1, 0
- formylTHFbiosynthesisI, formylTHFbiosynthesisII: 1, 0
- acetyl-CoAbiosynthesis(fromcitrate): 1, 0
- purinedegradationI(aerobic), salvagepathwaysofpurinenucleosidesII(plant): 1, 0
- prolinebiosynthesisI, citrullinebiosynthesis: 1, 0
- 4-hydroxyphenylpyruvatebiosynthesis, tyrosinedegradationI: 1, 0
- 4-hydroxyphenylpyruvatebiosynthesis: 1, 0
- less_thanigreater_thanmyoless_than/igreater_than-inositolbiosynthesis, lipid-independentphytatebiosynthesis: 1, 0
- lipid-independentphytatebiosynthesis: 1, 0
- galactosedegradationII, sucrosedegradationIII: 1, 0
- phosphatidylethanolaminebiosynthesisII, cholinebiosynthesisI: 1, 0
- methioninebiosynthesisI, methioninebiosynthesisII, homocysteineandcysteineinterconversion: 1, 0
- formylTHFbiosynthesisI, formylTHFbiosynthesisII, folatetransformations, purinedegradationII(anaerobic), formaldehydeoxidationV(tetrahydrofolatepathway): 1, 0
- Triacylglycerolbiosynthesis: 1, 0
- digalactosyldiacylglycerolbiosynthesis: 1, 0
- Lysophosphatidylglycerolbiosynthesis: 1, 0
- Phosphatidylinositolbiosynthesis: 1, 0

Biomass reaction Biomass_tx: 0.207132 pTYR + 0.145426 pILE + 0.226147 pGLU + 0.236522 pTHR + 0.167373 pHIS + 0.198098 pPHE + 0.232604 pALA + 0.33684 pSER + 0.00534007 pLEU + 0.341537 pLYS + 0.158572 pVAL + 0.142032 pMET + 0.144716 pASN + 0.132549 pGLN + 0.177173 pARG + 0.385554 pASP + 0.230941 pGLY => Protein_biomass